Arginine and proline metabolism in Lactobacillus paracasei subsp paracasei Lpp225
Subsystem of AGORA2 Lactobacillus paracasei subsp paracasei Lpp225, a genome-scale metabolic model of Lactobacillus paracasei subsp paracasei Lpp225, version 2.01. It holds 14 reactions and 22 genes.
Reactions are grouped by the subsystem they have in other AGORA2 strains.

1. N-acetylornithine carbamoyltransferase, EC 2.1.3.9
   N(2)-acetyl-L-ornithine + Carbamoyl phosphate -> N-Acetyl-L-citrulline + phosphate  (cytoplasm)
   Genes: WP_050566853.1 or WP_016388243.1

2. Adenosylmethionine Decarboxylase, EC 4.1.1.50
   S-Adenosyl-L-methionine + H+ -> S-Adenosylmethioninamine + CO2  (cytoplasm)

3. L-Arginine:glycine amidinotransferase
   4-Aminobutanoate + L-arginine <-> 4-Guanidinobutanoate + Ornithine  (cytoplasm)
   Genes: WP_003568020.1 or LPP225_RS06020

4. ornithine cyclodeaminase, EC 4.3.1.12
   Ornithine -> Ammonium + L-proline  (cytoplasm)
   Genes: 1256225.3.2930.peg

5. L-ProlineNADP+ 5-oxidoreductase, EC 1.5.1.2
   NADP+ + L-proline <-> 1-Pyrroline-5-carboxylate + 2 H+ + NADPH  (cytoplasm)
   Genes: LPP225_RS01270 or WP_016388556.1

6. L-ProlineNAD+ 5-Oxidoreductase, EC 1.5.1.2, 1.5.99.8
   NAD+ + L-proline -> 1-Pyrroline-5-carboxylate + 2 H+ + NADH  (cytoplasm)
   Genes: WP_016388556.1 or LPP225_RS01270

7. ornithine transacetylase, EC 2.3.1.35
   N(2)-acetyl-L-ornithine + L-glutamate <-> N-acetyl-L-glutamate(2-) + Ornithine  (cytoplasm)
   Genes: 1256225.3.2300_17.peg

8. L-Erythro-4-Hydroxyglutamate:2-Oxoglutarate Aminotransferase, EC 2.6.1.1
   2-Oxoglutarate + erythro-4-hydroxy-L-glutamate(1-) -> 4-hydroxy-2-oxoglutarate(2-) + L-glutamate  (cytoplasm)
   Genes: WP_003565617.1 or LPP225_RS13355 or LPP225_RS02980 or WP_003604225.1

9. 2-dehydro-3-deoxy-phosphogluconate aldolase, EC 4.1.2.14
   4-hydroxy-2-oxoglutarate(2-) <-> glyoxylate + Pyruvate  (cytoplasm)
   Genes: ((WP_016388232.1 or LPP225_RS08425 or LPP225_RS0113655 or LPP225_RS0113660 or LPP225_RS06065) and (LPP225_RS0113655 or LPP225_RS0113660 or LPP225_RS08425)) or LPP225_RS0113660 or LPP225_RS0113655 or LPP225_RS06065 or LPP225_RS08425 or WP_016388232.1

10. glutamate 5-kinase, EC 2.7.2.11
   ATP + L-glutamate -> ADP + L-Glutamate 5-phosphate  (cytoplasm)
   Genes: 1256225.3.2162.peg

11. Glutamate-5-semialdehyde dehydrogenase, reversible, EC 1.2.1.41
   L-Glutamate 5-phosphate + H+ + NADPH <-> L-Glutamate 5-semialdehyde + NADP+ + phosphate  (cytoplasm)
   Genes: 1256225.3.2163.peg

12. gamma-glutamyl-gamma aminobutyric acid dehydrogenase, EC 1.2.1.-
   gamma-glutamyl-gamma-butyraldehyde + H2O + NADP+ <-> gamma-glutamyl-gamma aminobutyric acid + 2 H+ + NADPH  (cytoplasm)
   Genes: WP_016388548.1 or LPP225_RS01375

13. Gamma-glutamyl-gamma aminobutyric acid dehydrogenase, NAD, EC 1.2.1.-
   gamma-glutamyl-gamma-butyraldehyde + H2O + NAD+ <-> gamma-glutamyl-gamma aminobutyric acid + 2 H+ + NADH  (cytoplasm)
   Genes: LPP225_RS01375 or WP_016388548.1

14. methylthioadenosine nucleosidase, EC 3.2.2.16
   5-Methylthioadenosine + H2O -> 5-Methylthio-D-ribose + Adenine  (cytoplasm)
   Genes: LPP225_RS12480 and LPP225_RS12480